Pathway: 2-Oxocarboxylic acid metabolism - Corynebacterium belfantii
KEGG pathway cbel01210
Organism: Corynebacterium belfantii (Prokaryotes > Bacteria > Actinomycetota > Corynebacterium)
Projected from a reference pathway through KEGG orthologs, so not all of it need apply to this organism.
Class: Pathway map

2-Oxocarboxylic acids, also called 2-oxo acids and alpha-keto acids, are the most elementary set of metabolites that includes pyruvate (2-oxopropanoate), 2-oxobutanoate, oxaloacetate (2-oxosuccinate) and 2-oxoglutarate. This diagram illustrates the architecture of chain extension and modification reaction modules for 2-oxocarboxylic acids. The chain extension module RM001 is a tricarboxylic pathway where acetyl-CoA derived carbon is used to extend the chain length by one. The chain modification modules RM002 (including RM032) and RM033, together with a reductive amination step (RC00006 or RC00036), generate basic and branched-chain amino acids, respectively. The modification module RM030 is used in the biosynthesis of glucosinolates, a class of plant secondary metabolites, for conversion to oxime followed by addition of thio-glucose moiety. Furthermore, the chain extension from 2-oxoadipate to 2-oxosuberate is followed by coenzyme B biosynthesis in methonogenic archaea.

## Valine/isoleucine biosynthesis, pyruvate => valine / 2-oxobutanoate => isoleucine (module M00019, complete in this genome)
1) Pyruvate => (S)-2-Acetolactate. (S)-2-Acetolactate + CO2 <=> 2 Pyruvate (R00226, EC 2.2.1.6). Catalysed by acetolactate synthase I/II/III large subunit: ABMV07_06095; acetolactate synthase I/III small subunit: ilvN (ABMV07_06100).
2) (S)-2-Acetolactate <=> 3-Hydroxy-3-methyl-2-oxobutanoic acid (R05071, EC 1.1.1.86). Catalysed by ketol-acid reductoisomerase: ilvC (ABMV07_06105).
3) 3-Hydroxy-3-methyl-2-oxobutanoic acid => (R)-2,3-Dihydroxy-3-methylbutanoate. (R)-2,3-Dihydroxy-3-methylbutanoate + NADP+ <=> 3-Hydroxy-3-methyl-2-oxobutanoic acid + NADPH + H+ (R04440, EC 1.1.1.86). Catalysed by ketol-acid reductoisomerase: ilvC.
  Alternative to steps 2-3: (S)-2-Acetolactate => (R)-2,3-Dihydroxy-3-methylbutanoate. (R)-2,3-Dihydroxy-3-methylbutanoate + NADP+ <=> (S)-2-Acetolactate + NADPH + H+ (R04439, EC 1.1.1.86). Catalysed by ketol-acid reductoisomerase: ilvC.
4) (R)-2,3-Dihydroxy-3-methylbutanoate => 3-Methyl-2-oxobutanoic acid. (R)-2,3-Dihydroxy-3-methylbutanoate <=> 3-Methyl-2-oxobutanoic acid + H2O (R04441, EC 4.2.1.9). Catalysed by dihydroxy-acid dehydratase: ilvD (ABMV07_06085).
5) 3-Methyl-2-oxobutanoic acid <=> L-Valine. L-Valine + 2-Oxoglutarate <=> 3-Methyl-2-oxobutanoic acid + L-Glutamate (R01214, EC 2.6.1.42). Catalysed by branched-chain amino acid aminotransferase: ABMV07_09140.
6) New starting compound: 2-Oxobutanoate => (S)-2-Aceto-2-hydroxybutanoate. Pyruvate + 2-Oxobutanoate <=> (S)-2-Aceto-2-hydroxybutanoate + CO2 (R08648, EC 2.2.1.6). Catalysed by acetolactate synthase I/II/III large subunit: ABMV07_06095; acetolactate synthase I/III small subunit: ilvN.
7) (S)-2-Aceto-2-hydroxybutanoate <=> (R)-3-Hydroxy-3-methyl-2-oxopentanoate (R05069, EC 1.1.1.86). Catalysed by ketol-acid reductoisomerase: ilvC.
8) (R)-3-Hydroxy-3-methyl-2-oxopentanoate => (R)-2,3-Dihydroxy-3-methylpentanoate. (R)-2,3-Dihydroxy-3-methylpentanoate + NADP+ <=> (R)-3-Hydroxy-3-methyl-2-oxopentanoate + NADPH + H+ (R05068, EC 1.1.1.86). Catalysed by ketol-acid reductoisomerase: ilvC.
9) (R)-2,3-Dihydroxy-3-methylpentanoate => (S)-3-Methyl-2-oxopentanoic acid. (R)-2,3-Dihydroxy-3-methylpentanoate <=> (S)-3-Methyl-2-oxopentanoic acid + H2O (R05070, EC 4.2.1.9). Catalysed by dihydroxy-acid dehydratase: ilvD.
10) (S)-3-Methyl-2-oxopentanoic acid <=> L-Isoleucine. L-Isoleucine + 2-Oxoglutarate <=> (S)-3-Methyl-2-oxopentanoic acid + L-Glutamate (R02199, EC 2.6.1.42). Catalysed by branched-chain amino acid aminotransferase: ABMV07_09140.

## Citrate cycle, first carbon oxidation, oxaloacetate => 2-oxoglutarate (module M00010, complete in this genome)
1) Oxaloacetate + Acetyl-CoA => Citrate. Citrate + CoA <=> Acetyl-CoA + H2O + Oxaloacetate (R00351, EC 2.3.3.1). Catalysed by citrate synthase: ABMV07_04540.
2) Citrate => Isocitrate. Citrate <=> cis-Aconitate + H2O (R01325, EC 4.2.1.3). Catalysed by aconitate hydratase A / 2-methylisocitrate dehydratase: can (ABMV07_07195). Then: Isocitrate <=> cis-Aconitate + H2O (R01900, EC 4.2.1.3). Catalysed by aconitate hydratase A / 2-methylisocitrate dehydratase: can. Alternatively: Citrate <=> Isocitrate (R01324, EC 4.2.1.3). Catalysed by aconitate hydratase A / 2-methylisocitrate dehydratase: can.
3) Isocitrate => 2-Oxoglutarate. Isocitrate + NADP+ <=> Oxalosuccinate + NADPH + H+ (R01899, EC 1.1.1.42). Catalysed by isocitrate dehydrogenase: ABMV07_03195. Then: Oxalosuccinate <=> 2-Oxoglutarate + CO2 (R00268, EC 1.1.1.42). Catalysed by isocitrate dehydrogenase: ABMV07_03195. Alternatively: Isocitrate + NADP+ <=> 2-Oxoglutarate + CO2 + NADPH + H+ (R00267, EC 1.1.1.42). Catalysed by isocitrate dehydrogenase: ABMV07_03195.

## Ornithine biosynthesis, glutamate => ornithine (module M00028, complete in this genome)
1) L-Glutamate => N-Acetyl-L-glutamate. Acetyl-CoA + L-Glutamate <=> CoA + N-Acetyl-L-glutamate (R00259, EC 2.3.1.1). Catalysed by glutamate N-acetyltransferase / amino-acid N-acetyltransferase: argJ (ABMV07_06525); N-acetylglutamate synthase: ABMV07_11690.
2) N-Acetyl-L-glutamate => N-Acetyl-L-glutamate 5-phosphate. ATP + N-Acetyl-L-glutamate <=> ADP + N-Acetyl-L-glutamate 5-phosphate (R02649, EC 2.7.2.8). Catalysed by acetylglutamate kinase: argB (ABMV07_06530).
3) N-Acetyl-L-glutamate 5-phosphate => N-Acetyl-L-glutamate 5-semialdehyde. N-Acetyl-L-glutamate 5-semialdehyde + Orthophosphate + NADP+ <=> N-Acetyl-L-glutamate 5-phosphate + NADPH + H+ (R03443, EC 1.2.1.38). Catalysed by N-acetyl-gamma-glutamyl-phosphate reductase: argC (ABMV07_06520).
4) N-Acetyl-L-glutamate 5-semialdehyde => N-Acetylornithine. N-Acetylornithine + 2-Oxoglutarate <=> N-Acetyl-L-glutamate 5-semialdehyde + L-Glutamate (R02283, EC 2.6.1.11). Catalysed by acetylornithine/N-succinyldiaminopimelate aminotransferase: ABMV07_06535.
5) N-Acetylornithine => L-Ornithine. N-Acetylornithine + L-Glutamate <=> L-Ornithine + N-Acetyl-L-glutamate (R02282, EC 2.3.1.35). Catalysed by glutamate N-acetyltransferase / amino-acid N-acetyltransferase: argJ.

## Leucine biosynthesis, 2-oxoisovalerate => 2-oxoisocaproate (module M00432, complete in this genome)
1) 3-Methyl-2-oxobutanoic acid + Acetyl-CoA => alpha-Isopropylmalate. alpha-Isopropylmalate + CoA <=> Acetyl-CoA + 3-Methyl-2-oxobutanoic acid + H2O (R01213, EC 2.3.3.13). Catalysed by 2-isopropylmalate synthase: leuA (ABMV07_01230).
2) alpha-Isopropylmalate => (2R,3S)-3-Isopropylmalate. alpha-Isopropylmalate <=> 2-Isopropylmaleate + H2O (R03968, EC 4.2.1.33). Catalysed by 3-isopropylmalate/(R)-2-methylmalate dehydratase large subunit: leuC (ABMV07_06275); 3-isopropylmalate/(R)-2-methylmalate dehydratase small subunit: leuD (ABMV07_06280). Then: (2R,3S)-3-Isopropylmalate <=> 2-Isopropylmaleate + H2O (R04001, EC 4.2.1.33). Catalysed by 3-isopropylmalate/(R)-2-methylmalate dehydratase large subunit: leuC; 3-isopropylmalate/(R)-2-methylmalate dehydratase small subunit: leuD.
3) (2R,3S)-3-Isopropylmalate => 4-Methyl-2-oxopentanoate. (2R,3S)-3-Isopropylmalate + NAD+ <=> (2S)-2-Isopropyl-3-oxosuccinate + NADH + H+ (R04426, EC 1.1.1.85). Catalysed by 3-isopropylmalate dehydrogenase: ABMV07_06130. Then: 4-Methyl-2-oxopentanoate + CO2 <=> (2S)-2-Isopropyl-3-oxosuccinate (R01652). Non-enzymatic.

## Isoleucine biosynthesis, pyruvate => 2-oxobutanoate (module M00535, partly present)
1) Pyruvate => (R)-2-Methylmalate. Reaction R07399. No gene is listed for this step.
2) (R)-2-Methylmalate => 2-Methylmaleate. (R)-2-Methylmalate <=> 2-Methylmaleate + H2O (R03896, EC 4.2.1.35). Catalysed by 3-isopropylmalate/(R)-2-methylmalate dehydratase large subunit: leuC; 3-isopropylmalate/(R)-2-methylmalate dehydratase small subunit: leuD.
3) 2-Methylmaleate => D-erythro-3-Methylmalate. 2-Methylmaleate + H2O <=> D-erythro-3-Methylmalate (R03898, EC 4.2.1.35). Catalysed by 3-isopropylmalate/(R)-2-methylmalate dehydratase large subunit: leuC; 3-isopropylmalate/(R)-2-methylmalate dehydratase small subunit: leuD.
4) D-erythro-3-Methylmalate => 2-Oxobutanoate. 2-Oxobutanoate + CO2 + NADH + H+ <=> D-erythro-3-Methylmalate + NAD+ (R00994, EC 1.1.1.85). Catalysed by 3-isopropylmalate dehydrogenase: ABMV07_06130.

## Further reactions
  L-Aspartate => 4-Phospho-L-aspartate. ATP + L-Aspartate <=> ADP + 4-Phospho-L-aspartate (R00480, EC 2.7.2.4). Catalysed by aspartate kinase: ABMV07_01280.
  4-Phospho-L-aspartate => L-Aspartate 4-semialdehyde. L-Aspartate 4-semialdehyde + Orthophosphate + NADP+ <=> 4-Phospho-L-aspartate + NADPH + H+ (R02291, EC 1.2.1.11). Catalysed by aspartate-semialdehyde dehydrogenase: ABMV07_01285.
  2-Oxoglutarate <=> L-Glutamate. L-Alanine + 2-Oxoglutarate <=> Pyruvate + L-Glutamate (R00258, EC 2.6.1.2). Catalysed by alanine-synthesizing transaminase: ABMV07_12165.
  2-Oxoglutarate => Succinyl-CoA. 2-Oxoglutarate + CoA + NAD+ <=> Succinyl-CoA + CO2 + NADH + H+ (R08549, EC 1.2.1.105). Catalysed by dihydrolipoyl dehydrogenase: lpdA (ABMV07_01785); multifunctional 2-oxoglutarate metabolism enzyme: ABMV07_05480.
  2-Oxoadipate => Glutaryl-CoA. 2-Oxoadipate + CoA + NAD+ <=> Glutaryl-CoA + CO2 + NADH + H+ (R01933, EC 1.2.1.-). Catalysed by dihydrolipoyl dehydrogenase: lpdA.
  Pyruvate => Acetyl-CoA. Pyruvate + CoA + NAD+ <=> Acetyl-CoA + CO2 + NADH + H+ (R00209, EC 1.2.1.104). Catalysed by pyruvate dehydrogenase E1 component: aceE (ABMV07_09375); dihydrolipoyl dehydrogenase: lpdA; pyruvate dehydrogenase E2 component (dihydrolipoyllysine-residue acetyltransferase): sucB (ABMV07_09155).
  (S)-2-Acetolactate => (R)-Acetoin. (S)-2-Acetolactate <=> (R)-Acetoin + CO2 (R02948, EC 4.1.1.5). Catalysed by acetolactate decarboxylase: budA (ABMV07_05420).
  3-Methyl-2-oxobutanoic acid => 2-Methylpropanoyl-CoA. 3-Methyl-2-oxobutanoic acid + CoA + NAD+ <=> 2-Methylpropanoyl-CoA + CO2 + NADH + H+ (R01210, EC 1.2.1.25). Catalysed by dihydrolipoyl dehydrogenase: lpdA.
  2-Oxobutanoate <=> (S)-2-Aminobutanoate. (S)-2-Aminobutanoate + 2-Oxoglutarate <=> 2-Oxobutanoate + L-Glutamate (R10991, EC 2.6.1.42). Catalysed by branched-chain amino acid aminotransferase: ABMV07_09140.
  (S)-3-Methyl-2-oxopentanoic acid => (S)-2-Methylbutanoyl-CoA. (S)-3-Methyl-2-oxopentanoic acid + CoA + NAD+ <=> (S)-2-Methylbutanoyl-CoA + CO2 + NADH + H+ (R03171, EC 1.2.1.25). Catalysed by dihydrolipoyl dehydrogenase: lpdA.
  alpha-Isopropylmalate => (2R,3S)-3-Isopropylmalate. (2R,3S)-3-Isopropylmalate <=> alpha-Isopropylmalate (R10170, EC 4.2.1.33). Catalysed by 3-isopropylmalate/(R)-2-methylmalate dehydratase large subunit: leuC; 3-isopropylmalate/(R)-2-methylmalate dehydratase small subunit: leuD.
  (2R,3S)-3-Isopropylmalate => 4-Methyl-2-oxopentanoate. (2R,3S)-3-Isopropylmalate + NAD+ <=> 4-Methyl-2-oxopentanoate + CO2 + NADH + H+ (R10052, EC 1.1.1.85). Catalysed by 3-isopropylmalate dehydrogenase: ABMV07_06130.
  4-Methyl-2-oxopentanoate <=> L-Leucine. L-Leucine + 2-Oxoglutarate <=> 4-Methyl-2-oxopentanoate + L-Glutamate (R01090, EC 2.6.1.42). Catalysed by branched-chain amino acid aminotransferase: ABMV07_09140.
  4-Methyl-2-oxopentanoate => 3-Methylbutanoyl-CoA. 4-Methyl-2-oxopentanoate + CoA + NAD+ <=> 3-Methylbutanoyl-CoA + CO2 + NADH + H+ (R01651, EC 1.2.1.25). Catalysed by dihydrolipoyl dehydrogenase: lpdA.
  2-(2'-Methylthio)ethylmalic acid <=> 3-(2'-Methylthio)ethylmalic acid (R08620, EC 4.2.1.170). Catalysed by 3-isopropylmalate/(R)-2-methylmalate dehydratase large subunit: leuC.
  Links 2-Oxo-5-methylthiopentanoic acid and Homomethionine. 2-Oxo-5-methylthiopentanoic acid + L-Amino acid <=> Homomethionine + 2-Oxo acid (R08622, EC 2.6.1.-). Catalysed by branched-chain amino acid aminotransferase: ABMV07_09140.
  2-(3'-Methylthio)propylmalic acid <=> 3-(3'-Methylthio)propylmalic acid (R08624, EC 4.2.1.170). Catalysed by 3-isopropylmalate/(R)-2-methylmalate dehydratase large subunit: leuC.
  Links 2-Oxo-6-methylthiohexanoic acid and Dihomomethionine. 2-Oxo-6-methylthiohexanoic acid + L-Amino acid <=> Dihomomethionine + 2-Oxo acid (R08626, EC 2.6.1.-). Catalysed by branched-chain amino acid aminotransferase: ABMV07_09140.
  2-(4'-Methylthio)butylmalic acid <=> 3-(4'-Methylthio)butylmalic acid (R08628, EC 4.2.1.170). Catalysed by 3-isopropylmalate/(R)-2-methylmalate dehydratase large subunit: leuC.
  2-(5'-Methylthio)pentylmalic acid <=> 3-(5'-Methylthio)pentylmalic acid (R08634, EC 4.2.1.170). Catalysed by 3-isopropylmalate/(R)-2-methylmalate dehydratase large subunit: leuC.
  2-(6'-Methylthio)hexylmalic acid <=> 3-(6'-Methylthio)hexylmalic acid (R08641, EC 4.2.1.170). Catalysed by 3-isopropylmalate/(R)-2-methylmalate dehydratase large subunit: leuC.
  2-(7'-Methylthio)heptylmalic acid <=> 3-(7'-Methylthio)heptylmalic acid (R08645, EC 4.2.1.170). Catalysed by 3-isopropylmalate/(R)-2-methylmalate dehydratase large subunit: leuC.

## Modules complete in this genome
  Valine/isoleucine biosynthesis, pyruvate => valine / 2-oxobutanoate => isoleucine (M00019)
  Ornithine biosynthesis, glutamate => ornithine (M00028)
  Citrate cycle, first carbon oxidation, oxaloacetate => 2-oxoglutarate (M00010)
  Citrate cycle, second carbon oxidation, 2-oxoglutarate => oxaloacetate (M00011)
  Leucine biosynthesis, 2-oxoisovalerate => 2-oxoisocaproate (M00432)
  Pyruvate oxidation, pyruvate => acetyl-CoA (M00307)
